Staphylococcus_warneri (RamanLab/Metabolic-Modelling-of-the-ISS-Microbiome): Glutathione metabolism
Organism: Staphylococcus warneri
3 reactions and 4 genes.
The model file names no subsystems; reactions are grouped by the subsystem or pathway that their identifiers have in BiGG, VMH, KEGG or MetaCyc, so a group may be only a fragment of its pathway.

1. L-cysteinylglycine dipeptidase, EC 3.4.11.23, 3.4.11.1, 3.4.11.2, 3.4.13.-, 3.4.13.18
   H2O + Cys-Gly <=> Glycine + L-Cysteine  (cytosol)
   Genes: map [D3P10_RS04675] or D3P10_RS09680 or D3P10_RS06395

2. Glutathione:hydrogen-peroxide oxidoreductase, EC 1.11.1.9
   H2O2 + 2 GSH => 2 H2O + Oxidized glutathione  (cytosol)
   Genes: D3P10_RS07410

3. glutathione:NADP+ oxidoreductase, EC 1.6.4.2, 1.8.1.7
   NADPH + H+ + Oxidized glutathione => NADP + 2 GSH  (cytosol)